Path2Models BMID000000140476: Cysteine and methionine metabolism
Organism: Shigella sonnei 53G
34 reactions and 27 genes.
The model assigns no subsystems; reactions are grouped by the KEGG pathway of their KEGG reaction, so a group may be only a fragment of its pathway. Arrows are two-way because the pipeline did not curate directions.

- ATP + L-aspartate(1-) ⇌ 4-phosphonato-L-aspartic acid(2-) + ADP in the intracellular. ATP:L-aspartate 4-phosphotransferase (EC 2.7.2.4), encoded by SSON53_00005 or SSON53_23850 or SSON53_24290.
- H(+) + 4-phosphonato-L-aspartic acid(2-) + NADPH ⇌ L-aspartate 4-semialdehyde + NADP(+) + phosphate in the intracellular. L-Aspartate-4-semialdehyde:NADP+ oxidoreductase (phosphorylating) (EC 1.2.1.11), encoded by SSON53_20595.
- H(+) + NADH(2-) + L-aspartate 4-semialdehyde ⇌ L-homoserine zwitterion + NAD(+) in the intracellular. L-Homoserine:NAD+ oxidoreductase (EC 1.1.1.3), encoded by SSON53_00005 or SSON53_23850.
- H(+) + L-aspartate 4-semialdehyde + NADPH ⇌ L-homoserine zwitterion + NADP(+) in the intracellular. L-homoserine:NADP+ oxidoreductase (EC 1.1.1.3), encoded by SSON53_00005 or SSON53_23850.
- CoA + O-succinyl-L-homoserinate(1-) ⇌ L-homoserine zwitterion + succinyl-CoA(5-) in the intracellular. Succinyl-CoA:L-homoserine O-succinyltransferase (EC 2.3.1.46), encoded by SSON53_24160.
- adenine + 5-S-methyl-5-thio-alpha-D-ribofuranose ⇌ 5'-S-methyl-5'-thioadenosine + H2O in the intracellular. Methylthioadenosine methylthioribohydrolase (EC 3.2.2.16, 3.2.2.9), encoded by SSON53_00910.
- H(+) + spermidine(3+) + 5'-S-methyl-5'-thioadenosine ⇌ putrescine + S-adenosylmethioninaminium in the intracellular. S-adenosylmethioninamine:putrescine 3-aminopropyltransferase (EC 2.5.1.16), encoded by SSON53_00660.
- H(+) + S-adenosyl-L-methionine ⇌ CO(2) + S-adenosylmethioninaminium in the intracellular. S-adenosyl-L-methionine carboxy-lyase [(5-deoxy-5-adenosyl)(3-aminopropyl)methylsulfonium-forming] (EC 4.1.1.50), encoded by SSON53_00655.
- H(+) + 5'-S-methyl-5'-thioadenosine + spermine(4+) ⇌ spermidine(3+) + S-adenosylmethioninaminium in the intracellular. S-adenosylmethioninamine:spermidine 3-aminopropyltransferase (EC 2.5.1.16, 2.5.1.22), encoded by SSON53_00660.
- H2O + L-cystathionine dizwitterion ⇌ homocysteine zwitterion + NH4(+) + pyruvate in the intracellular. L-cystathionine L-homocysteine-lyase (deaminating; pyruvate-forming) (EC 4.4.1.8), encoded by SSON53_08900 or SSON53_18455.
- L-methionine zwitterion + (6S)-5,6,7,8-tetrahydrofolate ⇌ homocysteine zwitterion + 5-methyltetrahydrofolate(2-) in the intracellular. 5-Methyltetrahydrofolate:L-homocysteine S-methyltransferase (EC 2.1.1.13, 2.1.1.14), encoded by SSON53_24210 or SSON53_22990.
- homocysteine zwitterion + 5-methyltetrahydropteroyltri-L-glutamate(4-) ⇌ tetrahydropteroyltri-L-glutamate(4-) + L-methionine zwitterion in the intracellular. 5-Methyltetrahydropteroyltri-L-glutamate:L-homocysteine S-methyltransferase (EC 2.1.1.14), encoded by SSON53_22990 or SSON53_24210.
- 4-methylthio-2-oxobutanoate + L-glutamate ⇌ 2-oxoglutarate + L-methionine zwitterion in the intracellular. R07396 (EC 2.6.1.2, 2.6.1.42, 2.6.1.5, 2.6.1.57, 2.6.1.6, 2.6.1.73), encoded by SSON53_24475.
- H2O + ATP + L-methionine zwitterion ⇌ diphosphate(3-) + S-adenosyl-L-methionine + phosphate in the intracellular. ATP:L-methionine S-adenosyltransferase (EC 2.5.1.6), encoded by SSON53_18025.
- H(+) + a DNA 5-methylcytosine + S-adenosyl-L-homocysteine ⇌ DNA-Cytosines + S-adenosyl-L-methionine in the intracellular. S-Adenosyl-L-methionine:DNA (cytosine-5-)-methyltransferase (EC 2.1.1.37), encoded by SSON53_11945 or SSON53_23510.
- H(+) + S-adenosyl-L-homocysteine + L-methionine zwitterion ⇌ homocysteine zwitterion + S-adenosyl-L-methionine in the intracellular. S-Adenosyl-L-methionine:L-homocysteine S-methyltransferase (EC 2.1.1.-, 2.1.1.10), encoded by SSON53_22990 or SSON53_24210.
- homocysteine zwitterion + (S)-4,5-dihydroxypentane-2,3-dione ⇌ S-(5-deoxy-D-ribos-5-yl)-L-homocysteine zwitterion in the intracellular. S-(5-deoxy-D-ribos-5-yl)-L-homocysteine homocysteine-lyase [(4S)-4,5-dihydroxypentan-2,3-dione-forming] (EC 4.4.1.21), encoded by SSON53_16645.
- adenine + S-(5-deoxy-D-ribos-5-yl)-L-homocysteine zwitterion ⇌ S-adenosyl-L-homocysteine + H2O in the intracellular. S-Adenosyl-L-homocysteine homocysteinylribohydrolase (EC 3.2.2.9), encoded by SSON53_00910.
- O-succinyl-L-homoserinate(1-) + hydrogen sulfide ⇌ homocysteine zwitterion + succinate(2-) in the intracellular. O4-succinyl-L-homoserine:hydrogen sulfide S-(3-amino-3-carboxypropyl)transferase (EC 2.5.1.-, 2.5.1.48, 4.2.99.9), encoded by SSON53_23845.
- H(+) + thioredoxin + trioxidosulfanidosulfate(1-) + O-acetyl-L-homoserine zwitterion ⇌ homocysteine zwitterion + thioredoxin disulfide + acetate + HSO(3)(-) in the intracellular. O-acetyl-L-homoserine acetate-lyase (L-homocysteine forming) (EC 2.5.1.49), encoded by SSON53_23845.
- acetate + L-cysteine zwitterion ⇌ O-acetyl-L-serine zwitterion + hydrogen sulfide in the intracellular. O3-acetyl-L-serine:hydrogen-sulfide 2-amino-2-carboxyethyltransferase (EC 2.5.1.47, 2.5.1.49, 2.5.1.65, 4.2.99.8), encoded by SSON53_14595 or SSON53_14630.
- CoA + O-acetyl-L-serine zwitterion ⇌ acetyl-CoA(4-) + L-serine in the intracellular. acetyl-CoA:L-serine O-acetyltransferase (EC 2.3.1.30), encoded by SSON53_21945.
- 2-aminoacrylic acid + H2O ⇌ L-serine in the intracellular. L-Serine hydro-lyase (EC 4.3.1.17), encoded by SSON53_07305 or SSON53_17310 or SSON53_19005.
- H(+) + S-sulfo-L-cysteine + acetate ⇌ trioxidosulfanidosulfate(1-) + O-acetyl-L-serine zwitterion in the intracellular. O3-Acetyl-L-serine acetate-lyase (adding hydrogen sulfide) (EC 2.5.1.47, 2.5.1.48), encoded by SSON53_14630.
- pyruvate + trioxidosulfanidosulfate(1-) ⇌ 3-mercaptopyruvate + HSO(3)(-) in the intracellular. 3-Mercaptopyruvate:cyanide sulfurtransferase (EC 2.8.1.2), encoded by SSON53_07870 or SSON53_15130.
- H2O + D-cysteine zwitterion ⇌ H(+) + NH4(+) + pyruvate + hydrogen sulfide in the intracellular. D-cysteine sulfide-lyase (deaminating; pyruvate-forming) (EC 4.4.1.15), encoded by SSON53_06425.
- H2O + L-cysteine zwitterion ⇌ H(+) + NH4(+) + pyruvate + hydrogen sulfide in the intracellular. L-Cysteine hydrogen-sulfide-lyase (deaminating; pyruvate-forming) (EC 4.1.99.1, 4.4.1.1, 4.4.1.8), encoded by SSON53_08900 or SSON53_18455.
- O-acetyl-L-homoserine zwitterion + hydrogen sulfide ⇌ homocysteine zwitterion + acetate in the intracellular. O-acetyl-L-homoserine:hydrogen sulfide S-(3-amino-3-carboxypropyl)transferase (EC 2.5.1.49, 4.2.99.10, 4.2.99.8), encoded by SSON53_23845.
- H(+) + acetate + L-cystathionine dizwitterion ⇌ L-cysteine zwitterion + O-acetyl-L-homoserine zwitterion in the intracellular. O-Acetyl-L-homoserine succinate-lyase (adding cysteine) (EC 2.5.1.48, 2.5.1.49, 4.2.99.9), encoded by SSON53_23845.
- H(+) + succinate(2-) + L-cystathionine dizwitterion ⇌ L-cysteine zwitterion + O-succinyl-L-homoserinate(1-) in the intracellular. O-Succinyl-L-homoserine succinate-lyase (adding cysteine) (EC 2.5.1.48, 4.2.99.9), encoded by SSON53_23845.
- H(+) + H2O + O-succinyl-L-homoserinate(1-) ⇌ 2 H(+) + NH4(+) + 2-oxobutanoate + succinate(2-) in the intracellular. O-Succinyl-L-homoserine succinate-lyase (deaminating; 2-oxobutanoate-forming) (EC 2.5.1.48, 4.2.99.9), encoded by SSON53_23845.
- H2O + L-cystine zwitterion ⇌ NH4(+) + pyruvate + 3-disulfanyl-L-alanine zwitterion in the intracellular. L-Cystine L-Cysteine-lyase (deaminating) (EC 4.4.1.1, 4.4.1.8), encoded by SSON53_08900 or SSON53_18455.
- H2O + dioxygen + L-methionine zwitterion ⇌ NH4(+) + hydrogen peroxide + 4-methylthio-2-oxobutanoate in the intracellular. L-Methionine:oxygen oxidoreductase (deaminating) (EC 1.4.3.2), encoded by SSON53_24475.
- homocysteine zwitterion + betaine ⇌ N,N-dimethylglycine zwitterion + L-methionine zwitterion in the intracellular. Trimethylaminoacetate:L-homosysteine S-methyltransferase (EC 2.1.1.5), encoded by SSON53_22990 or SSON53_24210.